Rhodosporidium toruloides-GEM_v1.3.0 (ranaabarghout/kinGEMs): Pantothenate and CoA biosynthesis
Organism: Rhodotorula toruloides NP11
25 reactions and 17 genes.
The model file names no subsystems; reactions are grouped by the subsystem or pathway that their identifiers have in BiGG, VMH, KEGG or MetaCyc, so a group may be only a fragment of its pathway.

1. 2-aceto-2-hydroxybutanoate synthase (r_0016), EC 2.2.1.6
   2-oxobutanoate + H+ + pyruvate -> (S)-2-acetyl-2-hydroxybutanoate + CO2  (mitochondrion)
   Genes: (RHTO_03988 and RHTO_03298) or RHTO_03298
   Note: Included by getModelFromHomology

2. ketol-acid reductoisomerase (2-aceto-2-hydroxybutanoate) (r_0669), EC 1.1.1.86
   (S)-2-acetyl-2-hydroxybutanoate + H+ + NADPH -> (2R,3R)-2,3-dihydroxy-3-methylpentanoate + NADP(+)  (mitochondrion)
   Genes: RHTO_04566
   Note: Included by getModelFromHomology

3. dihydroxy-acid dehydratase (2,3-dihydroxy-3-methylpentanoate) (r_0353), EC 4.2.1.9
   (2R,3R)-2,3-dihydroxy-3-methylpentanoate -> (S)-3-methyl-2-oxopentanoate + H2O  (mitochondrion)
   Genes: RHTO_06694 or RHTO_08062
   Note: Included by getModelFromHomology

4. 2-dehydropantoate 2-reductase (r_0019), EC 1.1.1.169
   2-dehydropantoate + H+ + NADPH -> (R)-pantoate + NADP(+)  (cytoplasm)
   Genes: RHTO_01031
   Note: Identified from homology, manual curation

5. pantothenate synthase (r_0843), EC 6.3.2.1
   (R)-pantoate + ATP + beta-alanine -> (R)-pantothenate + AMP + diphosphate + H+  (cytoplasm)
   Genes: RHTO_03426
   Note: Included by getModelFromHomology

6. pantothenate kinase (r_0842), EC 2.7.1.33
   (R)-pantothenate + ATP -> (R)-4'-phosphopantothenic acid + ADP + H+  (cytoplasm)
   Genes: RHTO_03483
   Note: Included by getModelFromHomology

7. phosphopantothenate-cysteine ligase (r_0905), EC 6.3.2.5
   (R)-4'-phosphopantothenic acid + CTP + L-cysteine -> CMP + diphosphate + H+ + N-[(R)-4-phosphonopantothenoyl]-L-cysteine  (cytoplasm)
   Genes: RHTO_00483
   Note: Included by getModelFromHomology

8. phosphopantothenoylcysteine decarboxylase (r_0906), EC 4.1.1.36
   H+ + N-[(R)-4-phosphonopantothenoyl]-L-cysteine -> CO2 + pantetheine 4'-phosphate  (cytoplasm)
   Genes: RHTO_07357
   Note: Included by getModelFromHomology

9. pantetheine-phosphate adenylyltransferase (r_0841), EC 2.7.7.3
   ATP + H+ + pantetheine 4'-phosphate -> 3'-dephospho-CoA + diphosphate  (cytoplasm)
   Genes: RHTO_06489
   Note: Included by getModelFromHomology

10. 2-oxo-4-methyl-3-carboxypentanoate decarboxylation (r_0029), EC 2.6.1.42
   (2S)-2-isopropyl-3-oxosuccinate + H+ -> 4-methyl-2-oxopentanoate + CO2  (cytoplasm)
   Genes: RHTO_05760
   Note: Included by getModelFromHomology

11. 2-oxo-4-methyl-3-carboxypentanoate decarboxylation (r_0030), EC 2.6.1.42
   (2S)-2-isopropyl-3-oxosuccinate + H+ -> 4-methyl-2-oxopentanoate + CO2  (mitochondrion)
   Genes: RHTO_08045
   Note: Included by getModelFromHomology

12. acetolactate synthase (r_0097), EC 2.2.1.6
   H+ + 2 pyruvate -> 2-acetyllactic acid + CO2  (mitochondrion)
   Genes: (RHTO_03988 and RHTO_03298) or RHTO_03298
   Note: Included by getModelFromHomology

13. acetohydroxy acid isomeroreductase (r_0096), EC 1.1.1.86
   2-acetyllactic acid + H+ + NADPH -> (R)-2,3-dihydroxy-3-methylbutanoate + NADP(+)  (mitochondrion)
   Genes: RHTO_04566
   Note: Included by getModelFromHomology

14. dihydroxy-acid dehydratase (2,3-dihydroxy-3-methylbutanoate) (r_0352), EC 4.2.1.9
   (R)-2,3-dihydroxy-3-methylbutanoate -> 3-methyl-2-oxobutanoate + H2O  (mitochondrion)
   Genes: RHTO_06694 or RHTO_08062
   Note: Included by getModelFromHomology

15. 3-methyl-2-oxobutanoate hydroxymethyltransferase (r_0063), EC 2.1.2.11
   3-methyl-2-oxobutanoate + 5,10-methylenetetrahydrofolate + H2O -> 2-dehydropantoate + THF  (mitochondrion)
   Genes: RHTO_06605
   Note: Included by getModelFromHomology

16. dephospho-CoA kinase (r_0334), EC 2.7.1.24
   3'-dephospho-CoA + ATP -> ADP + CoA + H+  (mitochondrion)
   Genes: RHTO_04302
   Note: Included by getModelFromHomology

17. isoleucine transaminase (r_0663), EC 2.6.1.42
   2-oxoglutarate + L-isoleucine -> (S)-3-methyl-2-oxopentanoate + L-glutamate  (cytoplasm)
   Genes: RHTO_05760
   Note: Included by getModelFromHomology

18. isoleucine transaminase (r_0664), EC 2.6.1.42
   2-oxoglutarate + L-isoleucine -> (S)-3-methyl-2-oxopentanoate + L-glutamate  (mitochondrion)
   Genes: RHTO_08045
   Note: Included by getModelFromHomology

19. L-aminoadipate-semialdehyde dehydrogenase (NADPH) (r_0678), EC 1.2.1.31, 1.2.1.95, 2.7.8.7
   ATP + H+ + L-2-aminoadipate + NADPH -> AMP + diphosphate + L-allysine + NADP(+)  (cytoplasm)
   Genes: RHTO_01494 and RHTO_06911
   Note: Identified by MENECO to produce biomass components

20. leucine transaminase (r_0699), EC 2.6.1.42
   2-oxoglutarate + L-leucine -> 4-methyl-2-oxopentanoate + L-glutamate  (cytoplasm)
   Genes: RHTO_05760
   Note: Included by getModelFromHomology

21. leucine transaminase (r_0700), EC 2.6.1.42
   2-oxoglutarate + L-leucine -> 4-methyl-2-oxopentanoate + L-glutamate  (mitochondrion)
   Genes: RHTO_08045
   Note: Included by getModelFromHomology

22. valine transaminase (r_1087), EC 2.6.1.42
   2-oxoglutarate + L-valine -> 3-methyl-2-oxobutanoate + L-glutamate  (cytoplasm)
   Genes: RHTO_05760
   Note: Included by getModelFromHomology

23. valine transaminase, mitochondiral (r_1088), EC 2.6.1.42
   2-oxoglutarate + L-valine -> 3-methyl-2-oxobutanoate + L-glutamate  (mitochondrion)
   Genes: RHTO_08045
   Note: Included by getModelFromHomology

24. ATP:pantothenate 4'-phosphotransferase (y200015), EC 2.7.1.33
   pantetheine + ATP -> ADP + H+ + pantetheine 4'-phosphate  (cytoplasm)
   Genes: RHTO_03483
   Note: Included by getModelFromHomology

25. ATP:pantothenate 4'-phosphotransferase (y200016), EC 2.7.1.33
   N-pantothenoylcysteine + ATP -> N-[(R)-4-phosphonopantothenoyl]-L-cysteine + ADP + H+  (cytoplasm)
   Genes: RHTO_03483
   Note: Included by getModelFromHomology

Genes: RHTO_03988, RHTO_03298, RHTO_01031, RHTO_05760, RHTO_08045, RHTO_06605, RHTO_04566, RHTO_04302, RHTO_06694, RHTO_08062, RHTO_01494, RHTO_06911, RHTO_06489, RHTO_03483, RHTO_03426, RHTO_00483, RHTO_07357